Recon3D_Harvey_Used_in_Script_120502 (opencobra/COBRA.papers): O-glycan metabolism
Organism: Homo sapiens
16 reactions and 23 genes.

1. Galnac Transferase, Golgi Apparatus (GALNTg)
   UDP-N-acetyl-D-galactosamine + Ser FSLASH Thr g => H+ + UDP C9H11N2O12P2 + Tn antigen g  (Golgi apparatus)
   Genes: GALNT8 or GALNT12 or GALNT1 or GALNT9 or GALNT4 or GALNT10 or GALNT13 or GALNT6 or GALNT15 or GALNT5 or GALNT10 or GALNT2 or GALNT7 or GALNT8 or GALNT14 or GALNT11 or GALNT3

2. Core 3 Beta-GlcNac-Transferase, Golgi Apparatus (CORE3GTg), EC 2.4.1.147
   UDP-N-acetyl-D-glucosamine + Tn antigen g => H+ + UDP C9H11N2O12P2 + Core3 g  (Golgi apparatus)
   Genes: B3GNT6

3. Core 4 Beta6-Galnac-Transferase, Golgi Apparatus (CORE4GTg), EC 2.4.1.148
   UDP-N-acetyl-D-glucosamine + Core3 g => H+ + UDP C9H11N2O12P2 + Core4 g  (Golgi apparatus)
   Genes: GCNT3

4. Core 5 Alpha-Galnac-Transferase, Golgi Apparatus (CORE5GTg)
   UDP-N-acetyl-D-galactosamine + Tn antigen g => H+ + UDP C9H11N2O12P2 + Core5 g  (Golgi apparatus)

5. Core 6 Beta-GlcNac-Transferase A, Golgi Apparatus (CORE6GTg)
   UDP-N-acetyl-D-glucosamine + Tn antigen g => H+ + UDP C9H11N2O12P2 + Core6 g  (Golgi apparatus)
   Genes: GCNT1

6. N-Acetylgalactosamine 4-Beta-Galactosyltransferase, Golgi Apparatus (N4Tg)
   UDPgalactose + Core6 g => H+ + UDP C9H11N2O12P2 + F1alpha  (Golgi apparatus)

7. Core 7 Alpha-Galnac-Transferase, Golgi Apparatus (CORE7GTg)
   UDP-N-acetyl-D-galactosamine + Tn antigen g => H+ + UDP C9H11N2O12P2 + Core7 g  (Golgi apparatus)

8. N-Acetylgalactosamine 3-Alpha-Galactosyltransferase, Golgi Apparatus (CORE8GTg)
   UDPgalactose + Tn antigen g => H+ + UDP C9H11N2O12P2 + Core8 g  (Golgi apparatus)

9. N-Acetylgalactosamine 3-Beta-Galactosyltransferase, Golgi Apparatus (N3Tg), EC 2.4.1.122
   UDPgalactose + Tn antigen g => H+ + UDP C9H11N2O12P2 + T antigen (core 1)  (Golgi apparatus)
   Genes: C1GALT1

10. Alpha 1, 4-N-Acetylglucosaminyltransferase, Golgi Apparatus (A4GNT1g)
   T antigen (core 1) + UDP-N-acetyl-D-glucosamine => H+ + UDP C9H11N2O12P2 + GlcNAc-alpha-1,4-Core 1  (Golgi apparatus)
   Genes: A4GNT

11. Core 2 Acetylglucosaminyltransferase, Golgi Apparatus (CORE2GTg), EC 2.4.1.102
   T antigen (core 1) + UDP-N-acetyl-D-glucosamine => H+ + UDP C9H11N2O12P2 + Core2 g  (Golgi apparatus)
   Genes: GCNT3 or GCNT1 or GCNT4

12. Alpha 1, 4-N-Acetylglucosaminyltransferase, Golgi Apparatus (A4GNT2g)
   UDP-N-acetyl-D-glucosamine + Core2 g => H+ + UDP C9H11N2O12P2 + GlcNAc-alpha-1,4-Core 2  (Golgi apparatus)
   Genes: A4GNT

13. Beta-Galactoside Alpha-2, 3-Sialyltransferase (T Antigen) (S23Tg)
   T antigen (core 1) + CMP-N-acetylneuraminate => H+ + CMP C9H12N3O8P + ST antigen g  (Golgi apparatus)
   Genes: ST3GAL1 or ST3GAL1

14. Alpha-N-Acetylgalactosaminide Alpha-2, 6-Sialyltransferase (NS26T2g)
   CMP-N-acetylneuraminate + ST antigen g => H+ + CMP C9H12N3O8P + DsT antigen g  (Golgi apparatus)
   Genes: ST6GALNAC1

15. Alpha-N-Acetylgalactosaminide Alpha-2, 6-Sialyltransferase (NS26Tg), EC 2.4.99.3
   CMP-N-acetylneuraminate + Tn antigen g => H+ + CMP C9H12N3O8P + STn antigen g  (Golgi apparatus)
   Genes: ST6GALNAC1

16. HMR 7197 (HMR_7197)
   L-Serine => H2O + Protein-linked serine residue (glycosaminoglycan attachment site)  (cytosol)

Genes: A4GNT, GCNT3, GCNT1, GCNT4, B3GNT6, GALNT8, GALNT12, GALNT1, GALNT9, GALNT4, GALNT10, GALNT13, GALNT6, GALNT15, GALNT5, GALNT2, GALNT7, GALNT14, GALNT11, GALNT3, C1GALT1, ST6GALNAC1, ST3GAL1